Lactobacillus salivarius strain KLA002 (Tjmoutinho/Lactobacillus): Amino sugar and nucleotide sugar metabolism
Organism: Ligilactobacillus salivarius
17 reactions and 20 genes.
The model file names no subsystems; reactions are grouped by the subsystem or pathway that their identifiers have in BiGG, VMH, KEGG or MetaCyc, so a group may be only a fragment of its pathway.

- Neu5Ac <=> Pyruvate + N-Acetyl-D-mannosamine in the cytosol. N-Acetylneuraminate pyruvate-lyase (N-acetyl-D-mannosamine-forming) (EC 2.7.1.59, 4.1.3.3, 4.2.1.66), encoded by 1624__SBML_DOTTSBML_DOT__peg_._1420 or 1624__SBML_DOTTSBML_DOT__peg_._1420.
- ATP + N-Acetyl-D-mannosamine <=> ADP + H+ + N-Acetylmannosamine 6-phosphate in the cytosol. ATP:N-acyl-D-mannosamine 6-phosphotransferase (EC 2.7.1.60), encoded by 1624__SBML_DOTTSBML_DOT__peg_._1419.
- N-Acetyl-D-glucosamine 6-phosphate <=> N-Acetylmannosamine 6-phosphate in the cytosol. N-Acetyl-D-glucosamine 6-phosphate 2-epimerase (EC 5.1.3.9), encoded by 1624__SBML_DOTTSBML_DOT__peg_._1421.
- ATP + L-Arabinose <=> ADP + H+ + beta-L-Arabinose 1-phosphate in the cytosol. ATP:L-arabinose 1-phosphotransferase (EC 2.7.1.46), encoded by 1624__SBML_DOTTSBML_DOT__peg_._393.
- CDPparatose <=> CDPtyvelose in the cytosol. CDP-3,6-dideoxy-D-glucose 2-epimerase (EC 5.1.3.10), encoded by 1624__SBML_DOTTSBML_DOT__peg_._106.
- H2O + N-Acetyl-D-glucosamine 6-phosphate <=> Acetate + D-Glucosamine phosphate in the cytosol. N-Acetyl-D-glucosamine-6-phosphate amidohydrolase (EC 3.5.1.25), encoded by 1624__SBML_DOTTSBML_DOT__peg_._302.
- H2O + D-Glucosamine phosphate => NH3 + D-fructose-6-phosphate in the cytosol. D-glucosamine-6-phosphate aminohydrolase (ketol isomerizing) (EC 3.5.99.6), encoded by 1624__SBML_DOTTSBML_DOT__peg_._301.
- D-Glucosamine1-phosphate <=> D-Glucosamine phosphate in the cytosol. D-Glucosamine 1-phosphate 1,6-phosphomutase (EC 5.4.2.10), encoded by 1624__SBML_DOTTSBML_DOT__peg_._1066 or 1624__SBML_DOTTSBML_DOT__peg_._341.
- UTP + alpha-D-Xylose 1-phosphate <=> PPi + H+ + UDP-xylose in the cytosol. UTP:alpha-D-xylose-1-phosphate uridylyltransferase (EC 2.7.7.11), encoded by 1624__SBML_DOTTSBML_DOT__peg_._1157 or 1624__SBML_DOTTSBML_DOT__peg_._1158.
- NADP + UDP-MurNAc <=> NADPH + H+ + UDP-N-acetylglucosamine enolpyruvate in the cytosol. UDP-N-acetylmuramate:NADP+ oxidoreductase (EC 1.1.1.158, 1.3.1.98), encoded by 1624__SBML_DOTTSBML_DOT__peg_._337.
- UDP-N-acetylglucosamine + Phosphoenolpyruvate <=> Phosphate + UDP-N-acetylglucosamine enolpyruvate in the cytosol. Phosphoenolpyruvate:UDP-N-acetyl-D-glucosamine 1-carboxyvinyl-transferase (EC 2.5.1.7), encoded by 1624__SBML_DOTTSBML_DOT__peg_._1710 or 1624__SBML_DOTTSBML_DOT__peg_._1958.
- Acetyl-CoA + D-Glucosamine1-phosphate => CoA + H+ + N-Acetyl-D-glucosamine1-phosphate in the cytosol. Acetyl-CoA:D-glucosamine-1-phosphate N-acetyltransferase (EC 2.3.1.157), encoded by 1624__SBML_DOTTSBML_DOT__peg_._69 and 1624__SBML_DOTTSBML_DOT__peg_._69.
- UTP + N-Acetyl-D-glucosamine1-phosphate <=> PPi + UDP-N-acetylglucosamine in the cytosol. UTP:N-acetyl-alpha-D-glucosamine-1-phosphate uridylyltransferase (EC 2.7.7.23), encoded by (1624__SBML_DOTTSBML_DOT__peg_._69 and 1624__SBML_DOTTSBML_DOT__peg_._69) or 1624__SBML_DOTTSBML_DOT__peg_._124.
- H2O + UDP-N-acetylglucosamine => UDP + N-Acetyl-D-mannosamine in the cytosol. UDP-N-acetyl-D-glucosamine 2-epimerase (EC 3.2.1.183, 5.1.3.14), encoded by 1624__SBML_DOTTSBML_DOT__peg_._106.
- UDP-N-acetylglucosamine <=> UDP-N-acetyl-D-galactosamine in the cytosol. UDP-N-acetyl-D-glucosamine 4-epimerase (EC 5.1.3.2, 5.1.3.7), encoded by 1624__SBML_DOTTSBML_DOT__peg_._1108 or 1624__SBML_DOTTSBML_DOT__peg_._1170 or 1624__SBML_DOTTSBML_DOT__peg_._935.
- UDP-N-acetylglucosamine <=> UDP-N-acetyl-D-mannosamine in the cytosol. UDP-N-acetyl-D-glucosamine 2-epimerase (EC 5.1.3.14), encoded by 1624__SBML_DOTTSBML_DOT__peg_._106.
- ATP + D-Galacturonate <=> ADP + H+ + D-Galacturonate 1-phosphate in the cytosol. ATP:D-galacturonate 1-phosphotransferase (EC 2.7.1.44), encoded by 1624__SBML_DOTTSBML_DOT__peg_._167.